One subsystem of iHQW-TK_v2 (1) (AlCenme1/SM-GSMM-H.walsbyi), a genome-scale metabolic model of an organism or community that the file does not name: 4 reactions and 2 genes.
The model file names no subsystems; reactions are grouped by the subsystem or pathway that their identifiers have in BiGG, VMH, KEGG or MetaCyc, so a group may be only a fragment of its pathway.

1. Chorismate transport inout via proton symport
   Chorismate [extracellular space] + H+ [extracellular space] → Chorismate [cytosol] + H+ [cytosol]

2. 2-dehydro-3-deoxy-D-gluconate transport via proton symport, reversible
   2-Dehydro-3-deoxy-D-gluconate [extracellular space] + H+ [extracellular space] → 2-Dehydro-3-deoxy-D-gluconate [cytosol] + H+ [cytosol]

3. XANt3
   Uracil [extracellular space] + Xanthine [extracellular space] → Uracil [cytosol] + Xanthine [cytosol]
   Genes: uraA3

4. Major Facilitator(MFS) TCDB:2.A.1.14.6
   Sodium [extracellular space] + Phosphate [extracellular space] → Sodium [cytosol] + Phosphate [cytosol]
   Genes: phoU1

Subsystem: Secondary transporters